One subsystem of GCA_040096145.1 (dienerlab/2026_strain_course), a genome-scale metabolic model of an organism or community that the file does not name: 5 reactions.

1. glycine:oxygen oxidoreductase (deaminating), EC 1.4.3.3, 1.4.3.19
   H2O + O2 + Glycine → H2O2 + Glyoxalate + NH3  (cytosol)

2. D-alanine:oxygen oxidoreductase (deaminating), EC 1.4.3.3, 1.4.3.19
   H2O + O2 + D-Alanine → Pyruvate + H2O2 + NH3  (cytosol)

3. sarcosine:oxygen oxidoreductase (deaminating), EC 1.4.3.3, 1.4.3.19
   H2O + O2 + Sarcosine → H2O2 + Glyoxalate + Methanamine  (cytosol)

4. N-ethylglycine:oxygen oxidoreductase (deaminating), EC 1.4.3.3, 1.4.3.19
   H2O + O2 + N-Ethylglycine → H2O2 + Glyoxalate + Ethylamine  (cytosol)

5. glycine oxidase, EC 1.4.3.3, 1.4.3.19
   O2 + Glycine → H+ + H2O2 + Iminoglycine  (cytosol)

Subsystem: glyphosate degradation II